Arginine and proline metabolism - Agaricus bisporus var. bisporus H97
KEGG pathway abv00330
Organism: Agaricus bisporus var. bisporus H97 (Eukaryotes > Fungi > Basidiomycetes > Agaricomycetes)
Genes are placed on KEGG's reference pathway by orthology. The organism may not use every step.
Class: Metabolism > Amino acid metabolism

Proline metabolism (module M00972, complete in this genome):
(1) L-Ornithine <=> L-Glutamate 5-semialdehyde. L-Ornithine + 2-Oxoglutarate <=> L-Glutamate 5-semialdehyde + L-Glutamate (R00667, EC 2.6.1.13). Catalysed by ornithine--oxo-acid transaminase: AGABI2DRAFT_195122 (AGABI2DRAFT195122).
(2) L-Glutamate 5-semialdehyde <=> (S)-1-Pyrroline-5-carboxylate. L-Glutamate 5-semialdehyde <=> (S)-1-Pyrroline-5-carboxylate + H2O (R03314). Non-enzymatic.
(3) (S)-1-Pyrroline-5-carboxylate <=> L-Proline. L-Proline + NAD+ <=> (S)-1-Pyrroline-5-carboxylate + NADH + H+ (R01248, EC 1.5.1.2). Catalysed by pyrroline-5-carboxylate reductase: AGABI2DRAFT_63236 (AGABI2DRAFT63236). Alternatively: L-Proline + NADP+ <=> (S)-1-Pyrroline-5-carboxylate + NADPH + H+ (R01251, EC 1.5.1.2). Catalysed by pyrroline-5-carboxylate reductase: AGABI2DRAFT_63236.
(4) L-Proline => (S)-1-Pyrroline-5-carboxylate. L-Proline + Quinone <=> (S)-1-Pyrroline-5-carboxylate + Hydroquinone (R01253, EC 1.5.5.2). Catalysed by proline dehydrogenase: AGABI2DRAFT_133539 (AGABI2DRAFT133539).

Proline biosynthesis, glutamate => proline (module M00015, complete in this genome):
(1) L-Glutamate => L-Glutamyl 5-phosphate. ATP + L-Glutamate <=> ADP + L-Glutamyl 5-phosphate (R00239, EC 2.7.2.11). Catalysed by glutamate 5-kinase: AGABI2DRAFT_64285 (AGABI2DRAFT64285).
(2) L-Glutamyl 5-phosphate => L-Glutamate 5-semialdehyde. L-Glutamate 5-semialdehyde + Orthophosphate + NADP+ <=> L-Glutamyl 5-phosphate + NADPH + H+ (R03313, EC 1.2.1.41). Catalysed by glutamate-5-semialdehyde dehydrogenase: AGABI2DRAFT_222671 (AGABI2DRAFT222671).
(3) L-Glutamate 5-semialdehyde <=> (S)-1-Pyrroline-5-carboxylate. L-Glutamate 5-semialdehyde <=> (S)-1-Pyrroline-5-carboxylate + H2O (R03314). Non-enzymatic.
(4) (S)-1-Pyrroline-5-carboxylate <=> L-Proline. Reaction R01251 (AGABI2DRAFT_63236), as in step 3 of module M00972.

Polyamine biosynthesis, arginine => ornithine => putrescine (module M00134, complete in this genome):
(1) L-Arginine => L-Ornithine. L-Arginine + H2O <=> L-Ornithine + Urea (R00551, EC 3.5.3.1). Catalysed by arginase: AGABI2DRAFT_190399 (AGABI2DRAFT190399).
(2) L-Ornithine => Putrescine. L-Ornithine <=> Putrescine + CO2 (R00670, EC 4.1.1.17). Catalysed by ornithine decarboxylase: AGABI2DRAFT_190100 (AGABI2DRAFT190100).

Further reactions:
  S-Adenosyl-L-methionine => S-Adenosylmethioninamine. S-Adenosyl-L-methionine + H+ <=> S-Adenosylmethioninamine + CO2 (R00178, EC 4.1.1.50). Catalysed by S-adenosylmethionine decarboxylase: AGABI2DRAFT_178340 (AGABI2DRAFT178340).
  S-Adenosylmethioninamine + Putrescine => Spermidine. S-Adenosylmethioninamine + Putrescine <=> 5'-Methylthioadenosine + Spermidine (R01920, EC 2.5.1.16). Catalysed by spermidine synthase / saccharopine dehydrogenase (NADP+, L-glutamate-forming): AGABI2DRAFT_184364 (AGABI2DRAFT184364).
  N4-Acetylaminobutanal => 4-Acetamidobutanoate. N4-Acetylaminobutanal + NAD+ + H2O <=> 4-Acetamidobutanoate + NADH + H+ (R05050, EC 1.2.1.3). Catalysed by aldehyde dehydrogenase (NAD+): AGABI2DRAFT_123293 (AGABI2DRAFT123293), AGABI2DRAFT_135276 (AGABI2DRAFT135276), AGABI2DRAFT_148348 (AGABI2DRAFT148348), AGABI2DRAFT_181641 (AGABI2DRAFT181641), AGABI2DRAFT_188299 (AGABI2DRAFT188299), AGABI2DRAFT_195248 (AGABI2DRAFT195248), AGABI2DRAFT_196116 (AGABI2DRAFT196116), AGABI2DRAFT_196129 (AGABI2DRAFT196129), AGABI2DRAFT_196132 (AGABI2DRAFT196132), AGABI2DRAFT_212840 (AGABI2DRAFT212840), AGABI2DRAFT_71215 (AGABI2DRAFT71215), AGABI2DRAFT_73468 (AGABI2DRAFT73468), AGABI2DRAFT_73831 (AGABI2DRAFT73831), AGABI2DRAFT_79306 (AGABI2DRAFT79306); aldehyde dehydrogenase family 7 member A1: AGABI2DRAFT_194900 (AGABI2DRAFT194900).
  L-Glutamate 5-semialdehyde => L-Glutamate. L-Glutamate 5-semialdehyde + NADP+ + H2O <=> L-Glutamate + NADPH + H+ (R13148, EC 1.2.1.88). Catalysed by 1-pyrroline-5-carboxylate dehydrogenase: AGABI2DRAFT_195831 (AGABI2DRAFT195831).
  4-Guanidinobutanamide => 4-Guanidinobutanoate. 4-Guanidinobutanamide + H2O <=> 4-Guanidinobutanoate + Ammonia (R03180, EC 3.5.1.4). Catalysed by amidase: AGABI2DRAFT_151641 (AGABI2DRAFT151641), AGABI2DRAFT_193366 (AGABI2DRAFT193366), AGABI2DRAFT_209382 (AGABI2DRAFT209382).
  4-Aminobutyraldehyde => 4-Aminobutanoate. 4-Aminobutyraldehyde + NADP+ + H2O <=> 4-Aminobutanoate + NADPH + H+ (R01986, EC 1.2.1.3). Catalysed by aldehyde dehydrogenase (NAD+): AGABI2DRAFT_123293, AGABI2DRAFT_135276, AGABI2DRAFT_148348, AGABI2DRAFT_181641, AGABI2DRAFT_188299, AGABI2DRAFT_195248, AGABI2DRAFT_196116, AGABI2DRAFT_196129, AGABI2DRAFT_196132, AGABI2DRAFT_212840, AGABI2DRAFT_71215, AGABI2DRAFT_73468, AGABI2DRAFT_73831, AGABI2DRAFT_79306; aldehyde dehydrogenase family 7 member A1: AGABI2DRAFT_194900.
  4-Aminobutyraldehyde => 4-Aminobutanoate. 4-Aminobutyraldehyde + NAD+ + H2O <=> 4-Aminobutanoate + NADH + H+ (R02549, EC 1.2.1.3). Catalysed by aldehyde dehydrogenase (NAD+): AGABI2DRAFT_123293, AGABI2DRAFT_135276, AGABI2DRAFT_148348, AGABI2DRAFT_181641, AGABI2DRAFT_188299, AGABI2DRAFT_195248, AGABI2DRAFT_196116, AGABI2DRAFT_196129, AGABI2DRAFT_196132, AGABI2DRAFT_212840, AGABI2DRAFT_71215, AGABI2DRAFT_73468, AGABI2DRAFT_73831, AGABI2DRAFT_79306; aldehyde dehydrogenase family 7 member A1: AGABI2DRAFT_194900.
  L-Glutamate 5-semialdehyde => L-Glutamate. L-Glutamate 5-semialdehyde + NAD+ + H2O <=> L-Glutamate + NADH + H+ (R00245, EC 1.2.1.88). Catalysed by 1-pyrroline-5-carboxylate dehydrogenase: AGABI2DRAFT_195831.
  (S)-1-Pyrroline-5-carboxylate => L-Glutamate. (S)-1-Pyrroline-5-carboxylate + NAD+ + 2 H2O <=> L-Glutamate + NADH + H+ (R00707, EC 1.2.1.88). Catalysed by 1-pyrroline-5-carboxylate dehydrogenase: AGABI2DRAFT_195831.
  L-1-Pyrroline-3-hydroxy-5-carboxylate => Hydroxyproline. Hydroxyproline + NAD+ <=> L-1-Pyrroline-3-hydroxy-5-carboxylate + NADH + H+ (R03291, EC 1.5.1.2). Catalysed by pyrroline-5-carboxylate reductase: AGABI2DRAFT_63236.
  L-1-Pyrroline-3-hydroxy-5-carboxylate => Hydroxyproline. Hydroxyproline + NADP+ <=> L-1-Pyrroline-3-hydroxy-5-carboxylate + NADPH + H+ (R03293, EC 1.5.1.2). Catalysed by pyrroline-5-carboxylate reductase: AGABI2DRAFT_63236.
  L-4-Hydroxyglutamate semialdehyde => L-erythro-4-Hydroxyglutamate. L-erythro-4-Hydroxyglutamate + NADH + H+ <=> L-4-Hydroxyglutamate semialdehyde + NAD+ + H2O (R05051, EC 1.2.1.88). Catalysed by 1-pyrroline-5-carboxylate dehydrogenase: AGABI2DRAFT_195831.
  L-erythro-4-Hydroxyglutamate => (4R)-4-Hydroxy-2-oxoglutarate. L-erythro-4-Hydroxyglutamate + 2-Oxoglutarate <=> (4R)-4-Hydroxy-2-oxoglutarate + L-Glutamate (R05052, EC 2.6.1.1). Catalysed by aspartate aminotransferase, cytoplasmic: AGABI2DRAFT_190572 (AGABI2DRAFT190572); aspartate aminotransferase, mitochondrial: AGABI2DRAFT_189667 (AGABI2DRAFT189667).
  (4R)-4-Hydroxy-2-oxoglutarate => Glyoxylate + Pyruvate. (4R)-4-Hydroxy-2-oxoglutarate <=> Pyruvate + Glyoxylate (R00471, EC 4.1.3.16). Catalysed by 4-hydroxy-2-oxoglutarate aldolase: AGABI2DRAFT_190432 (AGABI2DRAFT190432), AGABI2DRAFT_191181 (AGABI2DRAFT191181).
  L-1-Pyrroline-3-hydroxy-5-carboxylate => L-erythro-4-Hydroxyglutamate. L-1-Pyrroline-3-hydroxy-5-carboxylate + NAD+ + 2 H2O <=> L-erythro-4-Hydroxyglutamate + NADH + H+ (R04444, EC 1.2.1.88). Catalysed by 1-pyrroline-5-carboxylate dehydrogenase: AGABI2DRAFT_195831.
  L-1-Pyrroline-3-hydroxy-5-carboxylate => L-erythro-4-Hydroxyglutamate. L-1-Pyrroline-3-hydroxy-5-carboxylate + NADP+ + 2 H2O <=> L-erythro-4-Hydroxyglutamate + NADPH + H+ (R04445, EC 1.2.1.88). Catalysed by 1-pyrroline-5-carboxylate dehydrogenase: AGABI2DRAFT_195831.
  D-Proline => 1-Pyrroline-2-carboxylate. D-Proline + Oxygen <=> 1-Pyrroline-2-carboxylate + Hydrogen peroxide (R02894, EC 1.4.3.3). Catalysed by D-amino-acid oxidase: AGABI2DRAFT_208623 (AGABI2DRAFT208623), AGABI2DRAFT_208642 (AGABI2DRAFT208642).
  Peptide => L-Proline. Peptide + H2O <=> L-Proline + Peptide (R00135, EC 3.4.11.5). Catalysed by proline iminopeptidase: AGABI2DRAFT_116475 (AGABI2DRAFT116475), AGABI2DRAFT_191415 (AGABI2DRAFT191415), AGABI2DRAFT_66184 (AGABI2DRAFT66184); cytosol aminopeptidase: AGABI2DRAFT_118415 (AGABI2DRAFT118415), AGABI2DRAFT_132587 (AGABI2DRAFT132587).

Other genes on the map:
  AGABI2DRAFT_182028 (AGABI2DRAFT182028): hypothetical protein [K25365; EC 3.5.3.7, 3.5.3.10]

Compounds on the reference map, across all species:
Peptide; S-Adenosyl-L-methionine; Pyruvate; L-Glutamate; Glyoxylate; L-Arginine; L-Ornithine; Urea; Putrescine; L-Proline; Agmatine; Sarcosine; p-Coumaroyl-CoA; Creatine; Spermidine; 4-Aminobutanoate; Feruloyl-CoA; 5-Aminopentanoate; N-Carbamoylputrescine; L-Aspartate 4-semialdehyde; Nitric oxide; 4-Aminobutyraldehyde; Guanidinoacetate; Spermine; D-Proline; Creatinine; Homocarnosine; 1,3-Diaminopropane; 4-Guanidinobutanoate; N-Carbamoylsarcosine; 5-Amino-2-oxopentanoic acid; S-Adenosylmethioninamine; Hydroxyproline; L-Glutamate 5-semialdehyde; N-Acetyl-L-glutamate 5-semialdehyde; Nopaline; Phosphocreatine; N-Methylhydantoin; 4-Guanidinobutanal; N-Acetylputrescine; 4-Acetamidobutanoate; 4-Guanidinobutanamide; Phosphoguanidinoacetate; L-Glutamyl 5-phosphate; N2-Succinyl-L-arginine; Norspermidine; N2-Succinyl-L-ornithine; 1-Pyrroline-2-carboxylate; 5-Guanidino-2-oxopentanoate; (S)-1-Pyrroline-5-carboxylate; Octopine; L-1-Pyrroline-3-hydroxy-5-carboxylate; trans-3-Hydroxy-L-proline; N-Succinyl-L-glutamate; N-Succinyl-L-glutamate 5-semialdehyde; N(omega)-Hydroxyarginine; N4-Acetylaminobutanal; L-4-Hydroxyglutamate semialdehyde; L-Arginine phosphate; (4R)-4-Hydroxy-2-oxoglutarate; L-erythro-4-Hydroxyglutamate; Feruloylputrescine; gamma-L-Glutamylputrescine; gamma-Glutamyl-gamma-aminobutyraldehyde; 4-(L-gamma-Glutamylamino)butanoate; Carboxyspermidine; Carboxynorspermidine; p-Coumaroylputrescine; cis-3-Hydroxy-L-proline; N1-(3-Aminopropyl)agmatine; N1-[(S)-3-amino-3-carboxypropyl]agmatine

Modules complete in this genome:
  Polyamine biosynthesis, arginine => ornithine => putrescine (M00134)
  Proline biosynthesis, glutamate => proline (M00015)
  Proline degradation, proline => glutamate (M00970)
  Proline metabolism (M00972)

Related pathways:
  Citrate cycle (TCA cycle); Arginine biosynthesis; Alanine, aspartate and glutamate metabolism; Glycine, serine and threonine metabolism; Cysteine and methionine metabolism; Lysine degradation; beta-Alanine metabolism; D-Amino acid metabolism; Glutathione metabolism; Glyoxylate and dicarboxylate metabolism; Butanoate metabolism; Pantothenate and CoA biosynthesis
